One subsystem of Pichia pastoris (Schwebus/DTU_Biobuilders_2021), a genome-scale metabolic model of Komagataella pastoris: 16 reactions and 8 genes.

reaction | equation | compartment | EC | gene rule | PMID
S-Adenosyl-L-methionine:[myelin-basic-protein]-arginine Nw-methyltransferase | S-Adenosyl-L-methionine_C15H22N6O5S + [Myeline basic protein] L-arginine_C7H13N5O2R2 → S-Adenosyl-L-homocysteine_C14H20N6O5S + [Myeline basic protein] N(omega)-methyl-L-arginine_C8H15N5O2R2 | cytosol | - | PAS_chr1-3_0033 | -
1-(5-phospho-D-ribosyl)-ATP:diphosphate | ATP_C10H16N5O13P3 + 5-Phospho-alpha-D-ribose 1-diphosphate_C5H13O14P3 → Diphosphate_P2H4O7 + 1-(5-Phospho-D-ribosyl)-ATP_C15H25N5O20P4 | cytosol | - | PAS_chr1-4_0234 | -
Phosphoribosyl-ATP pyrophosphohydrolase | H2O_H2O + 1-(5-Phospho-D-ribosyl)-ATP_C15H25N5O20P4 → Diphosphate_P2H4O7 + Phosphoribosyl-AMP_C15H23N5O14P2 | cytosol | - | PAS_chr1-4_0160 | -
1-(5-phospho-D-ribosyl)-AMP 1,6-hydrolase | H2O_H2O + Phosphoribosyl-AMP_C15H23N5O14P2 → 5-(5-Phospho-D-ribosylaminoformimino)-1-(5-phosphoribosyl)- imidazole-4-carboxamide_C15H25N5O15P2 | cytosol | - | PAS_chr1-4_0160 | -
N-(5'-Phospho-D-ribosylformimino)-5-amino-1-(5''-phospho-D-ribosyl)-4-imidazolecarboxamide ketol-isomerase | 5-(5-Phospho-D-ribosylaminoformimino)-1-(5-phosphoribosyl)- imidazole-4-carboxamide_C15H25N5O15P2 → N-(5'-Phospho-D-1'-ribulosylformimino)-5-amino-1-(5''-phospho-D- ribosyl)-4-imidazolecarboxamide_C15H25N5O15P2 | cytosol | - | PAS_chr4_0343 | -
Glutamine amidotransferase | L-Glutamine_C5H10N2O3 + N-(5'-Phospho-D-1'-ribulosylformimino)-5-amino-1-(5''-phospho-D- ribosyl)-4-imidazolecarboxamide_C15H25N5O15P2 → L-Glutamate_C5H9NO4 + 1-(5'-Phosphoribosyl)-5-amino-4-imidazolecarboxamide_C9H15N4O8P + D-erythro-1-(Imidazol-4-yl)glycerol 3-phosphate_C6H11N2O6P | cytosol | - | PAS_chr4_0703 | -
5-Formiminotetrahydrofolate:L-glutamate N-formiminotransferase | L-Glutamate_C5H9NO4 + 5-Formiminotetrahydrofolate_C20H24N8O6 ⇌ Tetrahydrofolate_C19H23N7O6 + N-Formimino-L-glutamate_C6H10N2O4 | cytosol | - | - | -
5-Amino-2-oxopentanoate:2-oxoglutarate aminotransferase | L-Glutamate_C5H9NO4 + 3-(Imidazol-4-yl)-2-oxopropyl phosphate_C6H9N2O5P → 2-Oxoglutarate_C5H6O5 + L-Histidinol phosphate_C6H12N3O4P | cytosol | - | PAS_chr2-1_0684 | -
L-Histidinol-phosphate phosphohydrolase | H2O_H2O + L-Histidinol phosphate_C6H12N3O4P → Orthophosphate_H3PO4 + L-Histidinol_C6H11N3O | cytosol | - | PAS_chr1-1_0397 | -
L-Histidinol:NAD+ oxidoreductase | NAD+_C21H28N7O14P2 + L-Histidinol_C6H11N3O → NADH_C21H29N7O14P2 + H+_H + L-Histidinal_C6H9N3O | cytosol | - | PAS_chr1-4_0160 | -
5-Formiminotetrahydrofolate ammonia-lyase (cyclizing) | H+_H + 5-Formiminotetrahydrofolate_C20H24N8O6 ⇌ NH3_NH3 + 5,10-Methenyltetrahydrofolate_C20H22N7O6 | cytosol | - | - | -
L-Histidinal:NAD+ oxidoreductase | H2O_H2O + NAD+_C21H28N7O14P2 + L-Histidinal_C6H9N3O → NADH_C21H29N7O14P2 + H+_H + L-Histidine_C6H9N3O2 | cytosol | - | PAS_chr1-4_0160 | -
histidine ammonia-lyase | L-Histidine_C6H9N3O2 → NH3_NH3 + Urocanate_C6H6N2O2 | cytosol | - | - | -
4,5-Dihydro-4-oxo-5-imidazolepropanoate hydro-lyase | H2O_H2O + Urocanate_C6H6N2O2 → 4-Imidazolone-5-propanoate_C6H8N2O3 | cytosol | - | - | -
4-imidazolone-5-propanoate amidohydrolase | H2O_H2O + 4-Imidazolone-5-propanoate_C6H8N2O3 → N-Formimino-L-glutamate_C6H10N2O4 | cytosol | - | - | -
D-erythro-1-(Imidazol-4-yl)glycerol 3-phosphate hydro-lyase | D-erythro-1-(Imidazol-4-yl)glycerol 3-phosphate_C6H11N2O6P → H2O_H2O + 3-(Imidazol-4-yl)-2-oxopropyl phosphate_C6H9N2O5P | cytosol | - | PAS_chr3_0788 | -

Genes: PAS_chr1-4_0160, PAS_chr1-3_0033, PAS_chr4_0703, PAS_chr1-4_0234, PAS_chr2-1_0684, PAS_chr1-1_0397, PAS_chr3_0788, PAS_chr4_0343

Subsystem: Histidine metabolism